Fatty acid biosynthesis in Carnobacterium maltaromaticum
Subsystem of Carnobacterium_maltaromaticum_A40_bc84_testmultiplegenomes (TheMEMOLab/SalmonMicrobialGenomeAtlas_SMGA), a genome-scale metabolic model of Carnobacterium maltaromaticum. It holds 37 reactions and 17 genes.
The model file names no subsystems; reactions are grouped by the subsystem or pathway that their identifiers have in BiGG, VMH, KEGG or MetaCyc, so a group may be only a fragment of its pathway.

reaction | equation | compartment | EC | gene rule | PMID
R_rxn00533: Acetyl CoA carbon dioxide ligase ADP forming | ATP + Bicarbonate + Acetyl-CoA -> ADP + Phosphate + H+ + Malonyl CoA | cytosol | 6.4.1.2 | Carnobacterium_maltaromaticum_A40_bc84__testmultiplegenomes.RAST.CDS.2302 or Carnobacterium_maltaromaticum_A40_bc84__testmultiplegenomes.RAST.CDS.2303 | -
R_rxn05465: Malonyl CoA acyl carrier protein S malonyltransferase | H+ + Malonyl CoA + ACP <-> Coenzyme A + Malonyl-[acyl-carrier protein] | cytosol | 2.3.1.39, 2.3.1.85, 2.3.1.86 | (Carnobacterium_maltaromaticum_A40_bc84__testmultiplegenomes.RAST.CDS.1703 or Carnobacterium_maltaromaticum_A40_bc84__testmultiplegenomes.RAST.CDS.2314) or (Carnobacterium_maltaromaticum_A40_bc84__testmultiplegenomes.RAST.CDS.2312 or Carnobacterium_maltaromaticum_A40_bc84__testmultiplegenomes.RAST.CDS.2310 or Carnobacterium_maltaromaticum_A40_bc84__testmultiplegenomes.RAST.CDS.2311) | -
R_rxn05343: Octanoyl acyl carrier protein malonyl acyl carrier protein C acyltransferase decarboxylating | Octanoyl-ACP (n-C8:0ACP) + Malonyl-[acyl-carrier protein] -> CO2 + 3 Oxodecanoyl acyl carrier protein + ACP | cytosol | 2.3.1.179, 2.3.1.180, 2.3.1.41 | Carnobacterium_maltaromaticum_A40_bc84__testmultiplegenomes.RAST.CDS.2308 or Carnobacterium_maltaromaticum_A40_bc84__testmultiplegenomes.RAST.CDS.2307 | -
R_rxn05338: 3R 3 Hydroxydecanoyl acyl carrier protein NADP plus oxidoreductase | Nicotinamide adenine dinucleotide phosphate + 3R 3 Hydroxydecanoyl acyl carrier protein <-> H+ + Nicotinamide adenine dinucleotide phosphate - reduced + 3 Oxodecanoyl acyl carrier protein | cytosol | 1.1.1.100, 2.3.1.85, 2.3.1.86 | Carnobacterium_maltaromaticum_A40_bc84__testmultiplegenomes.RAST.CDS.2309 | -
R_rxn05349: acetyl CoA acyl carrier protein S acetyltransferase | Acetyl-CoA + ACP <-> Coenzyme A + Acetyl-ACP | cytosol | 2.3.1.179, 2.3.1.180, 2.3.1.38 | Carnobacterium_maltaromaticum_A40_bc84__testmultiplegenomes.RAST.CDS.2314 or Carnobacterium_maltaromaticum_A40_bc84__testmultiplegenomes.RAST.CDS.1703 | -
R_rxn05347: Acyl acyl carrier protein malonyl acyl carrier protein C acyltransferase decarboxylating | Malonyl-[acyl-carrier protein] + Acetyl-ACP -> CO2 + Acetoacetyl-ACP + ACP | cytosol | 2.3.1.179, 2.3.1.180, 2.3.1.41 | Carnobacterium_maltaromaticum_A40_bc84__testmultiplegenomes.RAST.CDS.2307 or Carnobacterium_maltaromaticum_A40_bc84__testmultiplegenomes.RAST.CDS.2308 | -
R_rxn05458: Acyl carrier protein acetyltransferase | H+ + Coenzyme A + Palmitoyl-ACP (n-C16:0ACP) <-> Palmitoyl-CoA (n-C16:0CoA) + ACP | cytosol | - | Carnobacterium_maltaromaticum_A40_bc84__testmultiplegenomes.RAST.CDS.2311 or Carnobacterium_maltaromaticum_A40_bc84__testmultiplegenomes.RAST.CDS.2312 or Carnobacterium_maltaromaticum_A40_bc84__testmultiplegenomes.RAST.CDS.2310 | -
R_rxn05339: 3R 3 Hydroxybutanoyl acyl carrier protein NADP plus oxidoreductase | Nicotinamide adenine dinucleotide phosphate + 3R 3 Hydroxybutanoyl acyl carrier protein <-> Nicotinamide adenine dinucleotide phosphate - reduced + Acetoacetyl-ACP | cytosol | 1.1.1.100, 2.3.1.85, 2.3.1.86 | Carnobacterium_maltaromaticum_A40_bc84__testmultiplegenomes.RAST.CDS.2309 | -
R_rxn05344: Tetradecanoyl acyl carrier protein malonyl acyl carrier protein C acyltransferase decarboxylating | Myristoyl-ACP (n-C14:0ACP) + Malonyl-[acyl-carrier protein] -> CO2 + 3 Oxohexadecanoyl acp + ACP | cytosol | 2.3.1.179, 2.3.1.180, 2.3.1.41 | Carnobacterium_maltaromaticum_A40_bc84__testmultiplegenomes.RAST.CDS.2308 or Carnobacterium_maltaromaticum_A40_bc84__testmultiplegenomes.RAST.CDS.2307 | -
R_rxn05336: 3R 3 Hydroxypalmitoyl acyl carrier protein NADP plus oxidoreductase | Nicotinamide adenine dinucleotide phosphate + 3R 3 Hydroxypalmitoyl acyl carrier protein <-> Nicotinamide adenine dinucleotide phosphate - reduced + 3 Oxohexadecanoyl acp | cytosol | 1.1.1.100, 2.3.1.85, 2.3.1.86 | Carnobacterium_maltaromaticum_A40_bc84__testmultiplegenomes.RAST.CDS.2309 | -
R_rxn05345: dodecanoyl acyl carrier protein malonyl acyl carrier protein C acyltransferase decarboxylating | Dodecanoyl-ACP (n-C12:0ACP) + Malonyl-[acyl-carrier protein] -> CO2 + 3 Oxotetradecanoyl acyl carrier protein + ACP | cytosol | 2.3.1.179, 2.3.1.180, 2.3.1.41 | Carnobacterium_maltaromaticum_A40_bc84__testmultiplegenomes.RAST.CDS.2307 or Carnobacterium_maltaromaticum_A40_bc84__testmultiplegenomes.RAST.CDS.2308 | -
R_rxn05342: 3R 3 Hydroxytetradecanoyl acyl carrier protein NADP plus oxidoreductase | Nicotinamide adenine dinucleotide phosphate + (R)-3-Hydroxytetradecanoyl-[acyl-carrier protein] <-> Nicotinamide adenine dinucleotide phosphate - reduced + 3 Oxotetradecanoyl acyl carrier protein | cytosol | 1.1.1.100, 2.3.1.85, 2.3.1.86 | Carnobacterium_maltaromaticum_A40_bc84__testmultiplegenomes.RAST.CDS.2309 | -
R_rxn05346: butyryl acyl carrier protein malonyl acyl carrier protein C acyltransferase decarboxylating | Butyryl-ACP (n-C4:0ACP) + Malonyl-[acyl-carrier protein] -> CO2 + 3 Oxohexanoyl acyl carrier protein + ACP | cytosol | 2.3.1.179, 2.3.1.180, 2.3.1.41 | Carnobacterium_maltaromaticum_A40_bc84__testmultiplegenomes.RAST.CDS.2308 or Carnobacterium_maltaromaticum_A40_bc84__testmultiplegenomes.RAST.CDS.2307 | -
R_rxn05337: 3R 3 Hydroxyhexanoyl acyl carrier protein NADP plus oxidoreductase | Nicotinamide adenine dinucleotide phosphate + 3 Hydroxyhexanoyl acp <-> Nicotinamide adenine dinucleotide phosphate - reduced + 3 Oxohexanoyl acyl carrier protein | cytosol | 1.1.1.100, 2.3.1.85, 2.3.1.86 | Carnobacterium_maltaromaticum_A40_bc84__testmultiplegenomes.RAST.CDS.2309 | -
R_rxn05348: Decanoyl acyl carrier protein malonyl acyl carrier protein C acyltransferase decarboxylating | Decanoyl-ACP (n-C10:0ACP) + Malonyl-[acyl-carrier protein] -> CO2 + 3 Oxododecanoyl acyl carrier protein + ACP | cytosol | 2.3.1.179, 2.3.1.180, 2.3.1.41 | Carnobacterium_maltaromaticum_A40_bc84__testmultiplegenomes.RAST.CDS.2308 or Carnobacterium_maltaromaticum_A40_bc84__testmultiplegenomes.RAST.CDS.2307 | -
R_rxn05340: 3R 3 Hydroxydodecanoyl acyl carrier protein NADP plus oxidoreductase | Nicotinamide adenine dinucleotide phosphate + 3 Hydroxydodecanoyl acyl carrier protein <-> Nicotinamide adenine dinucleotide phosphate - reduced + 3 Oxododecanoyl acyl carrier protein | cytosol | 1.1.1.100, 2.3.1.85, 2.3.1.86 | Carnobacterium_maltaromaticum_A40_bc84__testmultiplegenomes.RAST.CDS.2309 | -
R_rxn05350: hexanoyl acyl carrier protein malonyl acyl carrier protein C acyltransferase decarboxylating | H+ + Hexanoyl-ACP (n-C6:0ACP) + Malonyl-[acyl-carrier protein] -> CO2 + 3 Oxooctanoyl acyl carrier protein + ACP | cytosol | 2.3.1.179, 2.3.1.180, 2.3.1.41 | Carnobacterium_maltaromaticum_A40_bc84__testmultiplegenomes.RAST.CDS.2308 or Carnobacterium_maltaromaticum_A40_bc84__testmultiplegenomes.RAST.CDS.2307 | -
R_rxn05341: 3R 3 Hydroxyoctanoyl acyl carrier protein NADP plus oxidoreductase | Nicotinamide adenine dinucleotide phosphate + 3 Hydroxyoctanoyl acyl carrier protein <-> H+ + Nicotinamide adenine dinucleotide phosphate - reduced + 3 Oxooctanoyl acyl carrier protein | cytosol | 1.1.1.100, 2.3.1.85, 2.3.1.86 | Carnobacterium_maltaromaticum_A40_bc84__testmultiplegenomes.RAST.CDS.2309 | -
R_rxn08766: FabH | Acetyl-CoA + Malonyl-[acyl-carrier protein] -> CO2 + Coenzyme A + Acetoacetyl-ACP | cytosol | 2.3.1.180 | Carnobacterium_maltaromaticum_A40_bc84__testmultiplegenomes.RAST.CDS.2315 | -
R_rxn05323: Tetradecanoyl acyl carrier protein malonyl CoA C acyltransferasedecarboxylating oxoacyl and enoyl reducing | 2 H+ + Nicotinamide adenine dinucleotide - reduced + Trans-Tetradec-2-enoyl-[acyl-carrier protein] -> Nicotinamide adenine dinucleotide + Myristoyl-ACP (n-C14:0ACP) | cytosol | 1.3.1.9, 2.3.1.86 | Carnobacterium_maltaromaticum_A40_bc84__testmultiplegenomes.RAST.CDS.2725 or (Carnobacterium_maltaromaticum_A40_bc84__testmultiplegenomes.RAST.CDS.2313 or Carnobacterium_maltaromaticum_A40_bc84__testmultiplegenomes.RAST.CDS.1018) | -
R_rxn05329: 3R 3 Hydroxybutanoyl acyl carrier protein hydro lyase | 3R 3 Hydroxybutanoyl acyl carrier protein <-> H2O + But-2-enoyl-[acyl-carrier protein] | cytosol | 4.2.1.58 | Carnobacterium_maltaromaticum_A40_bc84__testmultiplegenomes.RAST.CDS.2305 | -
R_rxn05322: Butyryl acyl carrier protein malonyl CoA C acyltransferasedecarboxylating oxoacyl and enoyl reducing | 2 H+ + Nicotinamide adenine dinucleotide - reduced + But-2-enoyl-[acyl-carrier protein] -> Nicotinamide adenine dinucleotide + Butyryl-ACP (n-C4:0ACP) | cytosol | 1.3.1.9, 2.3.1.86 | Carnobacterium_maltaromaticum_A40_bc84__testmultiplegenomes.RAST.CDS.2725 or (Carnobacterium_maltaromaticum_A40_bc84__testmultiplegenomes.RAST.CDS.1018 or Carnobacterium_maltaromaticum_A40_bc84__testmultiplegenomes.RAST.CDS.2313) | -
R_rxn05330: 3R 3 Hydroxybutanoyl acyl carrier protein hydro lyase | 3 Hydroxyhexanoyl acp <-> H2O + Trans Hex 2 enoyl acp | cytosol | 2.3.1.85, 2.3.1.86, 4.2.1.58 | Carnobacterium_maltaromaticum_A40_bc84__testmultiplegenomes.RAST.CDS.2305 | -
R_rxn05326: Hexanoyl acyl carrier protein malonyl CoA C acyltransferasedecarboxylating oxoacyl and enoyl reducing | H+ + Nicotinamide adenine dinucleotide - reduced + Trans Hex 2 enoyl acp -> Nicotinamide adenine dinucleotide + Hexanoyl-ACP (n-C6:0ACP) | cytosol | 1.3.1.9, 2.3.1.86 | Carnobacterium_maltaromaticum_A40_bc84__testmultiplegenomes.RAST.CDS.2725 or (Carnobacterium_maltaromaticum_A40_bc84__testmultiplegenomes.RAST.CDS.2313 or Carnobacterium_maltaromaticum_A40_bc84__testmultiplegenomes.RAST.CDS.1018) | -
R_rxn05331: 3R 3 Hydroxybutanoyl acyl carrier protein hydro lyase | 3 Hydroxydodecanoyl acyl carrier protein <-> H2O + Trans Dodec 2 enoyl acyl carrier protein | cytosol | 2.3.1.85, 2.3.1.86, 4.2.1.58 | Carnobacterium_maltaromaticum_A40_bc84__testmultiplegenomes.RAST.CDS.2305 | -
R_rxn05324: Dodecanoyl acyl carrier protein malonyl CoA C acyltransferasedecarboxylating oxoacyl and enoyl reducing | 2 H+ + Nicotinamide adenine dinucleotide - reduced + Trans Dodec 2 enoyl acyl carrier protein -> Nicotinamide adenine dinucleotide + Dodecanoyl-ACP (n-C12:0ACP) | cytosol | 1.3.1.9, 2.3.1.86 | Carnobacterium_maltaromaticum_A40_bc84__testmultiplegenomes.RAST.CDS.2725 or (Carnobacterium_maltaromaticum_A40_bc84__testmultiplegenomes.RAST.CDS.2313 or Carnobacterium_maltaromaticum_A40_bc84__testmultiplegenomes.RAST.CDS.1018) | -
R_rxn06556: Dodecanoyl acyl carrier protein hydrolase | H2O + Dodecanoyl-ACP (n-C12:0ACP) -> H+ + ACP + Dodecanoate (n-C12:0) | cytosol | 3.1.2.14, 3.1.2.21 | Carnobacterium_maltaromaticum_A40_bc84__testmultiplegenomes.RAST.CDS.591 | -
R_rxn05332: 3R 3 Hydroxypalmitoyl acyl carrier protein hydro lyase | 3R 3 Hydroxypalmitoyl acyl carrier protein <-> H2O + Trans-Hexadec-2-enoyl-[acyl-carrier protein] | cytosol | 2.3.1.85, 2.3.1.86, 4.2.1.61 | Carnobacterium_maltaromaticum_A40_bc84__testmultiplegenomes.RAST.CDS.2305 | -
R_rxn05328: Hexadecanoyl acyl carrier protein malonyl CoA C acyltransferasedecarboxylating oxoacyl and enoyl reducing | H+ + Nicotinamide adenine dinucleotide - reduced + Trans-Hexadec-2-enoyl-[acyl-carrier protein] -> Nicotinamide adenine dinucleotide + Palmitoyl-ACP (n-C16:0ACP) | cytosol | 1.3.1.9, 2.3.1.86 | Carnobacterium_maltaromaticum_A40_bc84__testmultiplegenomes.RAST.CDS.2725 or (Carnobacterium_maltaromaticum_A40_bc84__testmultiplegenomes.RAST.CDS.1018 or Carnobacterium_maltaromaticum_A40_bc84__testmultiplegenomes.RAST.CDS.2313) | -
R_rxn06033: Oleoyl acyl carrier protein hydrolase | H2O + Palmitoyl-ACP (n-C16:0ACP) -> Hexadecanoate (n-C16:0) + ACP | cytosol | 2.3.1.85, 3.1.2.14 | Carnobacterium_maltaromaticum_A40_bc84__testmultiplegenomes.RAST.CDS.591 | -
R_rxn00947: Palmitate CoA ligase AMP forming | ATP + Coenzyme A + Hexadecanoate (n-C16:0) -> H+ + Diphosphate + AMP + Palmitoyl-CoA (n-C16:0CoA) | cytosol | 6.2.1.3 | Carnobacterium_maltaromaticum_A40_bc84__testmultiplegenomes.RAST.CDS.201 | -
R_rxn05333: 3R 3 Hydroxybutanoyl acyl carrier protein hydro lyase | 3R 3 Hydroxydecanoyl acyl carrier protein -> H2O + H+ + Trans Dec 2 enoyl acyl carrier protein | cytosol | 2.3.1.85, 2.3.1.86, 4.2.1.58 | unknown gene | -
R_rxn05327: Decanoyl acyl carrier protein malonyl CoA C acyltransferasedecarboxylating oxoacyl and enoyl reducing | 2 H+ + Nicotinamide adenine dinucleotide - reduced + Trans Dec 2 enoyl acyl carrier protein -> Nicotinamide adenine dinucleotide + Decanoyl-ACP (n-C10:0ACP) | cytosol | 1.3.1.9, 2.3.1.86 | Carnobacterium_maltaromaticum_A40_bc84__testmultiplegenomes.RAST.CDS.2725 or (Carnobacterium_maltaromaticum_A40_bc84__testmultiplegenomes.RAST.CDS.1018 or Carnobacterium_maltaromaticum_A40_bc84__testmultiplegenomes.RAST.CDS.2313) | -
R_rxn08433: R08158 | H2O + Decanoyl-ACP (n-C10:0ACP) -> H+ + ACP + Decanoate (n-C10:0) | cytosol | 3.1.2.-, 3.1.2.14 | Carnobacterium_maltaromaticum_A40_bc84__testmultiplegenomes.RAST.CDS.591 | -
R_rxn05334: 3R 3 Hydroxybutanoyl acyl carrier protein hydro lyase | 3 Hydroxyoctanoyl acyl carrier protein <-> H2O + Trans Oct 2 enoyl acp | cytosol | 2.3.1.85, 2.3.1.86, 4.2.1.58 | Carnobacterium_maltaromaticum_A40_bc84__testmultiplegenomes.RAST.CDS.2305 | -
R_rxn05325: Octanoyl acyl carrier protein malonyl CoA C acyltransferasedecarboxylating oxoacyl and enoyl reducing | H+ + Nicotinamide adenine dinucleotide - reduced + Trans Oct 2 enoyl acp -> Nicotinamide adenine dinucleotide + Octanoyl-ACP (n-C8:0ACP) | cytosol | 1.3.1.9, 2.3.1.86 | Carnobacterium_maltaromaticum_A40_bc84__testmultiplegenomes.RAST.CDS.2725 or (Carnobacterium_maltaromaticum_A40_bc84__testmultiplegenomes.RAST.CDS.1018 or Carnobacterium_maltaromaticum_A40_bc84__testmultiplegenomes.RAST.CDS.2313) | -
R_rxn08438: R08157 | H2O + Octanoyl-ACP (n-C8:0ACP) -> H+ + ACP + Octanoate (n-C8:0) | cytosol | 3.1.2.-, 3.1.2.14 | Carnobacterium_maltaromaticum_A40_bc84__testmultiplegenomes.RAST.CDS.591 | -

Genes: Carnobacterium_maltaromaticum_A40_bc84__testmultiplegenomes.RAST.CDS.2302, Carnobacterium_maltaromaticum_A40_bc84__testmultiplegenomes.RAST.CDS.2303, Carnobacterium_maltaromaticum_A40_bc84__testmultiplegenomes.RAST.CDS.201, Carnobacterium_maltaromaticum_A40_bc84__testmultiplegenomes.RAST.CDS.2725, Carnobacterium_maltaromaticum_A40_bc84__testmultiplegenomes.RAST.CDS.1018, Carnobacterium_maltaromaticum_A40_bc84__testmultiplegenomes.RAST.CDS.2313, Carnobacterium_maltaromaticum_A40_bc84__testmultiplegenomes.RAST.CDS.2305, Carnobacterium_maltaromaticum_A40_bc84__testmultiplegenomes.RAST.CDS.2309, Carnobacterium_maltaromaticum_A40_bc84__testmultiplegenomes.RAST.CDS.2308, Carnobacterium_maltaromaticum_A40_bc84__testmultiplegenomes.RAST.CDS.2307, Carnobacterium_maltaromaticum_A40_bc84__testmultiplegenomes.RAST.CDS.2314, Carnobacterium_maltaromaticum_A40_bc84__testmultiplegenomes.RAST.CDS.1703, Carnobacterium_maltaromaticum_A40_bc84__testmultiplegenomes.RAST.CDS.2311, Carnobacterium_maltaromaticum_A40_bc84__testmultiplegenomes.RAST.CDS.2312, Carnobacterium_maltaromaticum_A40_bc84__testmultiplegenomes.RAST.CDS.2310, Carnobacterium_maltaromaticum_A40_bc84__testmultiplegenomes.RAST.CDS.591, Carnobacterium_maltaromaticum_A40_bc84__testmultiplegenomes.RAST.CDS.2315